marinum_gcf (tomstoten/bionetwork_project), a genome-scale metabolic model of an organism or community that the file does not name: subsystems with one or two reactions
The model file names no subsystems; reactions are grouped by the subsystem or pathway that their identifiers have in BiGG, VMH, KEGG or MetaCyc, so a group may be only a fragment of its pathway.

Nicotinate and nicotinamide metabolism
1. ATP:nicotinamide-nucleotide adenylyltransferase, EC 2.7.7.1, 2.7.7.18
   Nicotinamide ribonucleotide + ATP <-> PPi + NAD  (cytosol)
2. Nicotinamide D-ribonucleotide phosphoribohydrolase, EC 3.2.2.14, 3.2.2.6
   H2O + Nicotinamide ribonucleotide <-> ribose-5-phosphate + Nicotinamide + H+  (cytosol)

nitrite-dependent anaerobic methane oxidation
1. R09996
   2 NO <-> N2 + O2  (cytosol)

Inositol phosphate metabolism
1. 1-Phosphatidyl-D-myo-inositol inositolphosphohydrolase, EC 3.1.4.3, 4.6.1.13
   H2O + 1-Phosphatidyl-myo-inositol <-> 1,2-Diacyl-sn-glycerol + H+ + Inositol 1-phosphate  (cytosol)

superpathway of indole-3-acetate conjugate biosynthesis
1. rxn46381_c
   ATP + L-Leucine + Indoleacetate -> AMP + PPi + H+  (cytosol)

superpathway of histidine, purine, and pyrimidine biosynthesis
1. rxn46468_c, EC 2.1.3.2
   Phosphate + H+ -> L-Aspartate + Carbamoylphosphate  (cytosol)

Vitamin B6 metabolism
1. Pyridoxine:NADP+ 4-oxidoreductase, EC 1.1.1.65
   Pyridoxol + NADP <-> Pyridoxal + NADPH + H+  (cytosol)
2. ATP:pyridoxal 5'-phosphotransferase, EC 2.7.1.35
   ATP + Pyridoxal <-> ADP + Pyridoxal phosphate + H+  (cytosol)

pyoverdine I biosynthesis
1. RXN-11126
   2 N5-formyl-N5-hydroxy-L-ornithine + L-2,4-Diaminobutyrate + L-Glutamate + L-Lysine + L-Arginine + 2 L-Serine + L-Tyrosine + 2 L-Threonine <-> ferribactin + 12 H2O  (cytosol)
2. rxn42091_c
   11 ATP + L-Glutamate + L-Lysine + L-Arginine + 2 L-Serine + L-Tyrosine + 2 L-Threonine + L-2,4-Diaminobutyrate + 2 N5-formyl-N5-hydroxy-L-ornithine <-> H2O + 11 PPi + 11 AMP + 22 H+ + ferribactin  (cytosol)

One carbon pool by folate
1. 5,6,7,8-Tetrahydrofolate:NAD+ oxidoreductase, EC 1.5.1.3
   Tetrahydrofolate + 2 NAD <-> Folate + 2 NADH + 2 H+  (cytosol)

Lysine degradation
1. rxn11598, EC 3.4.-.-
   N6,N6,N6-Trimethyl-L-lysine + 2 Protein <-> Protein N6,N6,N6-trimethyl-L-lysine + 2 H2O  (cytosol)
2. Lysine Decarboxylase, EC 4.1.1.18
   L-Lysine + H+ -> CO2 + Cadaverine  (cytosol)

4-aminophenol degradation
1. benzene-1,4-diol synthase, EC 3.5.4.-
   p-Aminophenol + H2O + H+ <-> Quinol + NH3  (cytosol)

Glycerolipid metabolism
1. ATP:glycerol 3-phosphotransferase, EC 2.7.1.30
   Glycerol + ATP <-> Glycerol-3-phosphate + ADP + H+  (cytosol)
2. ATP:1,2-diacylglycerol 3-phosphotransferase, EC 2.7.1.107
   ATP + 1,2-Diacyl-sn-glycerol <-> ADP + H+ + 1,2-diacyl-sn-glycerol 3-phosphate  (cytosol)

superpathway of fatty acid biosynthesis initiation (E. coli)
1. rxn40718_c, EC 2.3.1.38
   ACP + Acetyl-CoA <-> CoA  (cytosol)
2. rxn46596_c, EC 2.3.1.39
   Malonyl-CoA + ACP <-> CoA  (cytosol)

Glycerophospholipid metabolism
1. CTP:phosphatidate cytidyltransferase, EC 2.7.7.41
   CTP + 1,2-diacyl-sn-glycerol 3-phosphate <-> PPi + CDP-diacylglycerol  (cytosol)
2. CDPdiacylglycerol phosphatidylhydrolase, EC 3.6.1.26
   H2O + CDP-diacylglycerol <-> CMP + 2 H+ + 1,2-diacyl-sn-glycerol 3-phosphate  (cytosol)

L-phenylalanine degradation III
1. rxn48224_c
   L-Alanine -> Pyruvate + L-Phenylalanine  (cytosol)

Pyrimidine metabolism
1. Deoxythymidine Triphosphate:Dna Deoxynucleotidyltransferase (Dna-Directed), EC 2.7.7.7
   PPi -> TTP  (cytosol)
2. Deoxycytidine Triphosphate:Dna Deoxynucleotidyltransferase (Dna-Directed), EC 2.7.7.7
   PPi -> dCTP  (cytosol)

pyrimidine deoxyribonucleotides de novo biosynthesis II
1. rxn43505_c
   H2O + CO2 -> Formate + CTP + H+  (cytosol)
2. rxn44805_c
   H2O + CO2 -> UTP + Formate + H+  (cytosol)

lupanine biosynthesis
1. RXN-8688
   4 Pyruvate + 3 Cadaverine <-> Aphylline + 3 H2O + 4 L-Alanine + H+  (cytosol)
2. RXN-8692
   Aphylline <-> Lupanine  (cytosol)

Cyanoamino acid metabolism
1. Cysteine hydrogen-sulfide-lyase (adding HCN), EC 4.4.1.9
   HCN + L-Cysteine <-> L-3-Cyanoalanine + H+ + H2S  (cytosol)
2. L-Asparagine Hydro-Lyase (3-Cyanoalanine-Forming), EC 4.2.1.65
   L-Asparagine <-> H2O + L-3-Cyanoalanine  (cytosol)

Porphyrin and chlorophyll metabolism
1. Protoporphyrinogen Oxidase, EC 1.3.3.4
   3 O2 + ProtoporphyrinogenIX <-> 3 H2O2 + Protoporphyrin  (cytosol)

Carotenoid biosynthesis
1. 4,4'-Diapophytoene:Fad Oxidoreductase, EC 1.3.8.2
   Dehydrosqualene -> 4,4'-Diaponeurosporene + 6 H+  (cytosol)
2. 4,4'-Diapophytoene:Fad Oxidoreductase, EC 1.3.8.o
   3 FADH2 + 4,4'-Diaponeurosporene -> 3 FAD + Dehydrosqualene  (cytosol)

Valine, leucine and isoleucine biosynthesis
1. L-Valine:pyruvate aminotransferase, EC 2.6.1.66
   Pyruvate + L-Valine <-> L-Alanine + 3-Methyl-2-oxobutanoate  (cytosol)

pyridoxal 5'-phosphate biosynthesis II
1. Pyridoxal 5'-Phosphate Synthase (Glutamine Hydrolyzing), EC 4.3.3.6
   L-Glutamine + ribose-5-phosphate + Glyceraldehyde3-phosphate -> Pyridoxal phosphate + 3 H2O + Phosphate + L-Glutamate + H+  (cytosol)

Glutathione metabolism
1. Thiosulfate:thiol sulfurtransferase, EC 2.8.1.3
   2 GSH + H2S2O3 <-> H+ + Sulfite + Oxidized glutathione + H2S  (cytosol)

L-tyrosine degradation III
1. rxn45449_c
   L-Alanine -> Pyruvate + L-Tyrosine  (cytosol)

Alanine, aspartate and glutamate metabolism
1. L-Alanine:2-oxoglutarate aminotransferase, EC 2.6.1.2
   2-Oxoglutarate + L-Alanine <-> Pyruvate + L-Glutamate  (cytosol)
2. L-aspartate:L-glutamine amido-ligase (AMP-forming), EC 6.3.5.4
   H2O + ATP + L-Aspartate + L-Glutamine -> PPi + AMP + L-Glutamate + 2 H+ + L-Asparagine  (cytosol)

Glycolysis / Gluconeogenesis
1. Gtp:Oxaloacetate Carboxy-Lyase (Adding Gtp;Phosphoenolpyruvate-Forming), EC 4.1.1.32
   Oxaloacetate + GTP <-> CO2 + GDP + Phosphoenolpyruvate  (cytosol)

lovastatin biosynthesis
1. Acyl-Coa:Malonyl-Coa C-Acyltransferase (Decarboxylating, Oxoacyl- And Enoyl-Reducing, Thioester-Hydrolysing), EC 2.3.1.161
   11 NADPH + S-Adenosyl-L-methionine + Acetyl-CoA + 18 H+ + 8 Malonyl-CoA -> Dihydromonacolin L + 6 H2O + 11 NADP + 9 CoA + 8 CO2 + S-Adenosyl-homocysteine  (cytosol)

Biosynthesis of 12-, 14- and 16-membered macrolides
1. R06482
   9 NADPH + 21 H+ + 7 Malonyl-CoA + Isobutyryl-CoA + 5 Methylmalonyl-CoA <-> 5 H2O + 9 NADP + 13 CoA + 12 CO2 + 6,8a-Seco-6,8a-deoxy-5-oxoavermectin ''2b'' aglycone  (cytosol)

superpathway of cytosolic glycolysis (plants), pyruvate dehydrogenase and TCA cycle
1. 2-Oxoglutarate Dehydrogenase Complex, EC 1.2.1.M9, 1.2.4.2, 1.8.1.4
   NAD + CoA + 2-Oxoglutarate <-> Succinyl-CoA + NADH + CO2  (cytosol)

superpathway of purine nucleotides de novo biosynthesis II
1. rxn45359_c
   ADP -> ATP + dADP  (cytosol)

nitrogen fixation II (flavodoxin)
1. Reduced Flavodoxin:Dinitrogen Oxidoreductase (Atp-Hydrolysing), EC 1.19.6.1
   H2O + ATP + 7 H+ + N2 + 6 Reduced-flavodoxins <-> ADP + Phosphate + 2 NH3 + 6 Oxidized-flavodoxins  (cytosol)

NAD/NADH phosphorylation and dephosphorylation
1. ATP:NADH 2'-phosphotransferase, EC 2.7.1.86
   ATP + NADH <-> NADPH + ADP + H+  (cytosol)

Riboflavin metabolism
1. ATP:riboflavin 5'-phosphotransferase, EC 2.7.1.26
   Riboflavin + ATP <-> FMN + ADP  (cytosol)
2. FAD nucleotidohydrolase, EC 3.6.1.18, 3.6.1.9
   FAD + H2O -> FMN + AMP + 2 H+  (cytosol)

superpathway of phospholipid biosynthesis I (bacteria)
1. Rxnqt-4383.R, EC 2.3.1.15
   Glycerol-3-phosphate + strcoa <-> CoA + 1-octadecanoyl-sn-glycerol 3-phosphate  (cytosol)

superpathway of phospholipid biosynthesis II (plants)
1. rxn48239_c, EC 2.7.1.32
   ADP + H+ -> ATP + Choline  (cytosol)

suberin monomers biosynthesis
1. rxn46340_c
   O2 + Palmitate + Red-NADPH-Hemoprotein-Reductases <-> H2O + Flavin  (cytosol)

trichloroethene degradation
1. RXN-9152
   Dichloroacetate -> Oxalate  (cytosol)

Metabolism of xenobiotics by cytochrome P450
1. Trichloroethene, Nadph:Oxygen Oxidoreductase (Rh-Hydroxylating Or -Epoxidizing), EC 1.14.14.1
   TCE + NADPH + O2 + H+ -> TCE epoxide + H2O + NADP  (cytosol)

Starch and sucrose metabolism
1. 1,4-alpha-D-Glucan glucanohydrolase, EC 3.2.1.1
   H2O <-> Dextrin  (cytosol)

iron reduction and absorption
1. RXN-9458.ce
   2 Fe2+ [extracellular] <-> 2 Fe2+ [cytosol]

1,3-propanediol biosynthesis (engineered)
1. D-glucose transport in via proton symport
   D-Glucose [extracellular] + H+ [extracellular] <-> D-Glucose [cytosol] + H+ [cytosol]